One subsystem of AGORA2 Eubacterium sp SB2, a genome-scale metabolic model of Eubacterium sp SB2, version 2.01: 4 reactions and 6 genes.

1. Oxaloacetate Decarboxylase, EC 1.1.1.38, 1.1.1.40, 4.1.1.-, 4.1.1.3
   H+ + Oxaloacetate => CO2 + Pyruvate  (cytosol)
   Genes: BN1938_RS20980 or BN1938_RS20985

2. ATP:(R)-Glycerate 3-Phosphotransferase Ec:2.7.1.31
   ATP + D-glycerate => 3-Phospho-D-glycerate + ADP + H+  (cytosol)
   Genes: BN1938_RS05445 or BN1938_RS05820 or BN1938_RS04925

3. Isocitrate:NADP+ Oxidoreductase (Decarboxylating) Ec:1.1.1.42
   Isocitrate + NADP+ <=> oxalatosuccinate(3-) + H+ + NADPH  (cytosol)
   Genes: BN1938_RS20190

4. Oxalosuccinate:NADP+ Oxidoreductase (Decarboxylating) Ec:1.1.1.42
   oxalatosuccinate(3-) + H+ => 2-Oxoglutarate + CO2  (cytosol)
   Genes: BN1938_RS20190

Genes: BN1938_RS20980, BN1938_RS20985, BN1938_RS20190, BN1938_RS05445, BN1938_RS05820, BN1938_RS04925

Subsystem: Unassigned